Path2Models BMID000000142816: D-Glutamine and D-glutamate metabolism
Organism: Staphylococcus aureus (strain TCH60)
6 reactions and 7 genes.
The model assigns no subsystems; reactions are grouped by the KEGG pathway of their KEGG reaction, so a group may be only a fragment of its pathway. Arrows are two-way because the pipeline did not curate directions.

reaction | equation | compartment | EC | gene rule | PMID
UDP-N-acetylmuramoyl-L-alanine:D-glutamate ligase(ADP-forming) | H(+) + ADP + phosphate + UDP-N-acetylmuramoyl-L-alanyl-D-glutamate(4-) <-> UDP-N-acetylmuramoyl-L-alaninate(3-) + ATP + D-glutamate | intracellular | 6.3.2.9 | HMPREF0772_12049 | -
glutamate racemase | L-glutamate <-> D-glutamate | intracellular | 5.1.1.3 | HMPREF0772_12083 | -
UDP-N-acetylmuramate:L-alanine ligase (ADP-forming) | H(+) + UDP-N-acetylmuramoyl-L-alaninate(3-) + ADP + phosphate <-> ATP + L-alanine zwitterion + UDP-N-acetyl-alpha-D-muramate | intracellular | 6.3.2.8 | HMPREF0772_11413 | -
L-Glutamine amidohydrolase | H2O + L-glutamine zwitterion <-> NH4(+) + L-glutamate | intracellular | 1.4.1.13, 1.4.7.1, 3.5.1.2, 3.5.1.38, 4.3.3.6, 6.3.5.4, 6.3.5.5 | HMPREF0772_11917 | -
L-glutamate:NAD+ oxidoreductase (deaminating) | H2O + NAD(+) + L-glutamate <-> H(+) + NADH(2-) + NH4(+) + 2-oxoglutarate | intracellular | 1.4.1.2, 1.4.1.3, 1.4.1.4 | HMPREF0772_12288 or HMPREF0772_10050 or HMPREF0772_10051 | -
L-Glutamate:NADP+ oxidoreductase (deaminating) | H2O + NADP(+) + L-glutamate <-> H(+) + NH4(+) + 2-oxoglutarate + NADPH | intracellular | 1.4.1.13, 1.4.1.2, 1.4.1.3, 1.4.1.4 | HMPREF0772_10050 or HMPREF0772_10051 or HMPREF0772_12288 | -